Cardiolipin Biosynthesis CL(22:5(4Z,7Z,10Z,13Z,16Z)/22:5(7Z,10Z,13Z,16Z,19Z)/14:0/18:4(6Z,9Z,12Z,15Z)) (SMP0342005)

Organism: Mus musculus
Category: Metabolite Pathway / Metabolic

Summary:
Cardiolipin (CL) is an important component of the inner mitochondrial membrane where it constitutes about 20% of the total lipid composition. It is essential for the optimal function of numerous enzymes that are involved in mitochondrial energy metabolism (Wikipedia). Cardiolipin biosynthesis occurs mainly in the mitochondria, but there also exists an alternative synthesis route for CDP-diacylglycerol that takes place in the endoplasmic reticulum. This second route may supplement this pathway. All membrane-localized enzymes are coloured dark green in the image. First, dihydroxyacetone phosphate (or glycerone phosphate) from glycolysis is used by the cytosolic enzyme glycerol-3-phosphate dehydrogenase [NAD(+)] to synthesize sn-glycerol 3-phosphate. Second, the mitochondrial outer membrane enzyme glycerol-3-phosphate acyltransferase esterifies an acyl-group to the sn-1 position of sn-glycerol 3-phosphate to form 1-acyl-sn-glycerol 3-phosphate (lysophosphatidic acid or LPA). Third, the enzyme 1-acyl-sn-glycerol-3-phosphate acyltransferase converts LPA into phosphatidic acid (PA or 1,2-diacyl-sn-glycerol 3-phosphate) by esterifying an acyl-group to the sn-2 position of the glycerol backbone. PA is then transferred to the inner mitochondrial membrane to continue cardiolipin synthesis. Fourth, magnesium-dependent phosphatidate cytidylyltransferase catalyzes the conversion of PA into CDP-diacylglycerol. Fifth, CDP-diacylglycerol--glycerol-3-phosphate 3-phosphatidyltransferase synthesizes phosphatidylglycerophosphate (PGP). Sixth, phosphatidylglycerophosphatase and protein-tyrosine phosphatase dephosphorylates PGP to form phosphatidylglycerol (PG). Last, cardiolipin synthase catalyzes the synthesis of cardiolipin by transferring a phosphatidyl group from a second CDP-diacylglycerol to PG. It requires a divalent metal cation cofactor.

References:
PMID 3027100, PMID 3755721, PMID 3015943, PMID 1721057, PMID 16682971, PMID 16141072